Gut microbiome atlas model msp_0134: Drug metabolism - other enzymes
Organism: Megamonas funiformis == rupellensis (metagenomic species pangenome msp_0134)
11 reactions.
The model file names no subsystems; reactions are grouped by the subsystem or pathway that their identifiers have in BiGG, VMH, KEGG or MetaCyc, so a group may be only a fragment of its pathway.

1. 5'-deoxy-5-fluorocytidine aminohydrolase, EC 3.5.4.5
   NH3 + Doxifluridine => H2O + H+ + 5'-Deoxy-5-fluorocytidine  (cytosol)

2. 5,6-dihydro-5-fluorouracil amidohydrolase, EC 3.5.2.2
   H2O + 5-Fluorodihydrouracil => H+ + 2-Fluoro-3-ureidopropionic acid  (cytosol)

3. alpha-fluoro-beta-ureidopropionic acid amidohydrolase, EC 3.5.1.6
   H2O + 2 H+ + 2-Fluoro-3-ureidopropionic acid => CO2 + NH3 + alpha-Fluoro-beta-alanine  (cytosol)

4. 5-fluorouridine monophosphate:diphosphate, EC 2.4.2.10
   PRPP + 5-FU => PPi + 5-Fluorouridine monophosphate  (cytosol)

5. ATP:5-fluorouridine 5'-phosphotransferase, EC 2.7.1.48
   ATP + 5-Fluorouridine <=> ADP + 5-Fluorouridine monophosphate  (cytosol)

6. ATP:5-fluorodeoxyuridine 5'-phosphotransferase, EC 2.7.1.21
   ATP + Floxuridine => ADP + 5-Fluorodeoxyuridine monophosphate  (cytosol)

7. 6-thioinosine 5'-monophosphate:diphosphate, EC 2.4.2.8
   PRPP + Mercaptopurine <=> PPi + 6-Thioinosine 5'-monophosphate  (cytosol)

8. 6-thioinosine 5'-monophosphate:NAD+ oxidoreductase, EC 1.1.1.205
   H2O + NAD + 6-Thioinosine 5'-monophosphate <=> NADH + H+ + 6-Thioxanthine 5'-monophosphate  (cytosol)

9. 6-methylthiopurine 5'-monophosphate ribonucleotide:diphosphate, EC 2.4.2.8
   PRPP + 6-Methylmercaptopurine => PPi + 6-Methylthioinosine-5'-monophosphate  (cytosol)

10. 6-thioguanosine monophosphate:diphosphate, EC 2.4.2.8
   PRPP + Thioguanine <=> PPi + 6-Thioguanosine monophosphate  (cytosol)

11. 6-thioxanthine 5'-monophosphate:L-glutamine amido-ligase, EC 6.3.5.2
   PPi + AMP + L-Glutamate + H+ + 6-Thioguanosine monophosphate => H2O + ATP + L-Glutamine + 6-Thioxanthine 5'-monophosphate  (cytosol)